Path2Models BMID000000140236: Nitrogen metabolism
Organism: Azospira oryzae (strain ATCC BAA-33 / DSM 13638 / PS)
29 reactions and 43 genes.
The model assigns no subsystems; reactions are grouped by the KEGG pathway of their KEGG reaction, so a group may be only a fragment of its pathway. Arrows are two-way because the pipeline did not curate directions.

1. L-Glutamate:ammonia ligase (ADP-forming), EC 6.3.1.2
   H(+) + L-glutamine zwitterion + ADP + phosphate <-> NH4(+) + ATP + L-glutamate  (intracellular)
   Genes: Dsui_1048 or MetaCyc_GHAS_1048_MONOMER or MetaCyc_GHAS_3403_MONOMER

2. L-Glutamate:NADP+ oxidoreductase (transaminating), EC 1.4.1.13
   H(+) + 2-oxoglutarate + L-glutamine zwitterion + NADPH <-> NADP(+) + 2 L-glutamate  (intracellular)
   Genes: Dsui_1096 or Dsui_1097 or Dsui_3211 or MetaCyc_GHAS_1096_MONOMER or MetaCyc_GHAS_1097_MONOMER or MetaCyc_GHAS_2899_MONOMER

3. L-glutamate:NAD+ oxidoreductase (transaminating), EC 1.4.1.14
   H(+) + NADH(2-) + 2-oxoglutarate + L-glutamine zwitterion <-> NAD(+) + 2 L-glutamate  (intracellular)
   Genes: Dsui_1096 or Dsui_1097 or Dsui_3211 or MetaCyc_GHAS_1096_MONOMER or MetaCyc_GHAS_2899_MONOMER

4. L-Glutamate:NADP+ oxidoreductase (deaminating), EC 1.4.1.13, 1.4.1.2, 1.4.1.3, 1.4.1.4
   H2O + NADP(+) + L-glutamate <-> H(+) + NH4(+) + 2-oxoglutarate + NADPH  (intracellular)
   Genes: Dsui_3211 or Dsui_1096 or Dsui_1097 or MetaCyc_GHAS_1096_MONOMER or MetaCyc_GHAS_1097_MONOMER or MetaCyc_GHAS_2899_MONOMER or MetaCyc_GHAS_3210_MONOMER

5. L-glutamate:NAD+ oxidoreductase (deaminating), EC 1.4.1.2, 1.4.1.3, 1.4.1.4
   H2O + NAD(+) + L-glutamate <-> H(+) + NADH(2-) + NH4(+) + 2-oxoglutarate  (intracellular)
   Genes: Dsui_3211 or Dsui_1096 or Dsui_1097 or MetaCyc_GHAS_3210_MONOMER

6. L-glutamate:ferredoxin oxidoreductase (transaminating), EC 1.4.7.1
   2 H(+) + 2 reduced ferredoxin + 2-oxoglutarate + L-glutamine zwitterion <-> 2 oxidized ferredoxin + 2 L-glutamate  (intracellular)
   Genes: MetaCyc_GHAS_1096_MONOMER or MetaCyc_GHAS_2899_MONOMER

7. reduced ferredoxin:dinitrogen oxidoreductase (ATP-hydrolysing), EC 1.18.6.1
   8 H(+) + 8 reduced ferredoxin + 16 H2O + 16 ATP + dinitrogen <-> 2 NH4(+) + 8 oxidized ferredoxin + 16 ADP + 16 phosphate + H2  (intracellular)
   Genes: Dsui_0577 or Dsui_0955 or Dsui_0956 or Dsui_0957 or MetaCyc_GHAS_955_MONOMER

8. nitrite:ferredoxin oxidoreductase, EC 1.7.7.2
   nitrite + 2 oxidized ferredoxin + H2O <-> 2 reduced ferredoxin + nitrate  (intracellular)
   Genes: Dsui_0148 or Dsui_0149 or Dsui_0508 or Dsui_0511 or Dsui_1817 or MetaCyc_GHAS_511_MONOMER

9. Ammonia:ferredoxin oxidoreductase, EC 1.7.7.1
   7 H(+) + nitrite + 6 reduced ferredoxin <-> NH4(+) + 6 oxidized ferredoxin + 2 H2O  (intracellular)
   Genes: Dsui_1825 or Dsui_1826

10. ammonia:NAD+ oxidoreductase, EC 1.7.1.10, 1.7.99.1
   2 H(+) + NADH(2-) + hydroxylamine <-> NH4(+) + H2O + NAD(+)  (intracellular)
   Genes: Dsui_2076 or Dsui_3318

11. NIRBD-RXN.c, EC 1.6.6.-, 1.7.1.4
   5 H(+) + 3 NADH(2-) + nitrite <-> NH4(+) + 2 H2O + 3 NAD(+)  (intracellular)
   Genes: Dsui_1825 or Dsui_1826

12. nitrite:NAD+ oxidoreductase, EC 1.17.3.2, 1.7.1.1, 1.7.1.2
   H(+) + NADH(2-) + nitrate <-> nitrite + H2O + NAD(+)  (intracellular)
   Genes: Dsui_0148 or Dsui_0149 or Dsui_0508 or Dsui_0511 or Dsui_1817 or MetaCyc_GHAS_511_MONOMER

13. nitrous-oxide:NAD+ oxidoreductase, EC 1.7.1.14, 1.7.2.5, 1.7.99.7
   H2O + dinitrogen oxide + NAD(+) <-> H(+) + NADH(2-) + 2 nitric oxide  (intracellular)
   Genes: Dsui_3109 or Dsui_3110

14. nitric-oxide:ferricytochrome-c oxidoreductase, EC 1.7.2.1
   H2O + nitric oxide + ferricytochrome c <-> H(+) + nitrite + ferrocytochrome c  (intracellular)
   Genes: Dsui_2076 or Dsui_3318

15. nitrogen:ferricytochrome-c oxidoreductase (N2O-forming), EC 1.7.2.4
   H2O + 2 ferricytochrome c + dinitrogen <-> 2 H(+) + 2 ferrocytochrome c + dinitrogen oxide  (intracellular)
   Genes: Dsui_0882 or Dsui_3309

16. nitrous-oxide:ferricytochrome-c oxidoreductase, EC 1.7.2.5
   H2O + 2 ferricytochrome c + dinitrogen oxide <-> 2 H(+) + 2 nitric oxide + 2 ferrocytochrome c  (intracellular)
   Genes: Dsui_3109 or Dsui_3110

17. ammonia:ferricytochrome-c oxidoreductase, EC 1.7.2.2
   6 H(+) + nitrite + 6 ferrocytochrome c <-> NH4(+) + 2 H2O + 6 ferricytochrome c  (intracellular)
   Genes: Dsui_1825 or Dsui_1826

18. Nitrite reductase (NAD(P)H), EC 1.7.1.4
   5 H(+) + nitrite + 3 NADPH <-> NH4(+) + 2 H2O + 3 NADP(+)  (intracellular)
   Genes: Dsui_1825 or Dsui_1826 or MetaCyc_GHAS_1825_MONOMER

19. nitrite:NADP+ oxidoreductase, EC 1.7.1.1, 1.7.1.2, 1.7.1.3
   H(+) + nitrate + NADPH <-> nitrite + H2O + NADP(+)  (intracellular)
   Genes: Dsui_0148 or Dsui_0149 or Dsui_0508 or Dsui_0511 or Dsui_1817 or MetaCyc_GHAS_511_MONOMER

20. nitrous-oxide:NADP+ oxidoreductase, EC 1.7.1.14, 1.7.2.5
   H2O + NADP(+) + dinitrogen oxide <-> H(+) + 2 nitric oxide + NADPH  (intracellular)
   Genes: Dsui_3109 or Dsui_3110 or MetaCyc_GHAS_3109_MONOMER

21. nitric-oxide:oxidized azurin oxidoreductase, EC 1.7.2.1
   H2O + nitric oxide + an oxidized azurin <-> H(+) + nitrite + a reduced azurin  (intracellular)
   Genes: Dsui_2076 or Dsui_3318

22. nitrite:acceptor oxidoreductase, EC 1.7.99.4
   nitrite + H2O + an oxidized electron acceptor <-> nitrate + AH2  (intracellular)
   Genes: Dsui_0148 or Dsui_0149 or Dsui_0508 or Dsui_0511 or Dsui_1817 or MetaCyc_GHAS_508_MONOMER or MetaCyc_GHAS_511_MONOMER

23. ethylnitronate:oxygen 2-oxidoreductase (nitrite-forming), EC 1.13.12.16
   H(+) + nitrite + H2O + flavin mononucleotide + acetaldehyde <-> FMNH2 + nitroethane + dioxygen  (intracellular)
   Genes: Dsui_0439 or Dsui_1637

24. R09808, EC 1.7.1.14
   dinitrogen oxide + dinitrogen <-> hydrogen azide + nitric oxide  (intracellular)
   Genes: Dsui_3109 or Dsui_3110

25. R09809, EC 1.7.1.14
   H2O + dinitrogen oxide <-> NH4(+) + nitric oxide  (intracellular)
   Genes: Dsui_3109 or Dsui_3110

26. Nitrile aminohydrolase, EC 3.5.5.1, 3.5.5.2, 3.5.5.5, 3.5.5.7
   2 H2O + a nitrile <-> NH4(+) + fatty acid anion  (intracellular)
   Genes: Dsui_3402

27. Reduced flavodoxin:dinitrogen oxidoreductase (ATP-hydrolysing), EC 1.19.6.1
   H2O + ATP + 6 a reduced flavodoxin + dinitrogen <-> 2 NH4(+) + 6 an oxidized flavodoxin + ADP + phosphate  (intracellular)
   Genes: Dsui_0955 or Dsui_0956 or Dsui_0957 or Dsui_0577

28. Carbon-dioxide:ammonia ligase (ADP-forming,carbamate-phosphorylating), EC 6.3.4.16
   3 H(+) + carbamoyl phosphate(2-) + 2 ADP + phosphate <-> CO(2) + NH4(+) + H2O + 2 ATP  (intracellular)
   Genes: MetaCyc_GHAS_3063_MONOMER or MetaCyc_GHAS_3064_MONOMER

29. carbonate hydro-lyase (carbon-dioxide-forming), EC 1.6.5.4, 4.2.1.1
   H(+) + bicarbonate <-> CO(2) + H2O  (intracellular)
   Genes: Dsui_0421 or Dsui_0798 or Dsui_3273 or MetaCyc_GHAS_421_MONOMER or MetaCyc_GHAS_798_MONOMER or MetaCyc_GHAS_3272_MONOMER

Genes: Dsui_1096, Dsui_1097, Dsui_3211, MetaCyc_GHAS_1096_MONOMER, MetaCyc_GHAS_1097_MONOMER, MetaCyc_GHAS_2899_MONOMER, MetaCyc_GHAS_3210_MONOMER, Dsui_1048, MetaCyc_GHAS_1048_MONOMER, MetaCyc_GHAS_3403_MONOMER, Dsui_0148, Dsui_0149, Dsui_0508, Dsui_0511, Dsui_1817, MetaCyc_GHAS_508_MONOMER, MetaCyc_GHAS_511_MONOMER, Dsui_0439, Dsui_1637, Dsui_2076, Dsui_3318, Dsui_1825, Dsui_1826, MetaCyc_GHAS_1825_MONOMER, Dsui_0577, Dsui_0955, Dsui_0956, Dsui_0957, MetaCyc_GHAS_955_MONOMER, Dsui_0882, Dsui_3309, Dsui_3402, Dsui_0421, Dsui_0798, Dsui_3273, MetaCyc_GHAS_421_MONOMER, MetaCyc_GHAS_798_MONOMER, MetaCyc_GHAS_3272_MONOMER, Dsui_3109, Dsui_3110, MetaCyc_GHAS_3109_MONOMER, MetaCyc_GHAS_3063_MONOMER, MetaCyc_GHAS_3064_MONOMER